Drug metabolism - other enzymes in Gardnerella vaginalis JCP7276
Subsystem of 1261058.4 (emmamglass/Gardnerella_Pangenome), a genome-scale metabolic model of Gardnerella vaginalis JCP7276. It holds 6 reactions and 5 genes.
The model file names no subsystems; reactions are grouped by the subsystem or pathway that their identifiers have in BiGG, VMH, KEGG or MetaCyc, so a group may be only a fragment of its pathway.
Gene identifiers with a prefix, such as gvg:HMPREF0421_20441, appear to be sequence matches in KEGG and can belong to other species.

1. 6-Methylthiopurine 5'-Monophosphate Ribonucleotide:Diphosphate Phospho-D-Ribosyltransferase, EC 2.4.2.8
   6-Methylmercaptopurine + PRPP ⇌ 6-Methylthioinosine-5'-monophosphate + PPi + H+  (cytosol)
   Genes: gvg:HMPREF0421_20441

2. 6-Thioinosine 5'-Monophosphate:Diphosphate Phospho-D-Ribosyltransferase, EC 2.4.2.8
   Mercaptopurine + PRPP ⇌ 6-Thioinosine 5'-monophosphate + PPi + H+  (cytosol)
   Genes: gvg:HMPREF0421_20441

3. 6-thioinosine 5'-monophosphate:NAD+ oxidoreductase, EC 1.1.1.205
   6-Thioinosine 5'-monophosphate + H2O + NAD ⇌ 6-Thioxanthine 5'-monophosphate + NADH + H+  (cytosol)
   Genes: gvg:HMPREF0421_20943 or gvh:HMPREF9231_0768

4. 6-Thioxanthine 5'-Monophosphate:L-Glutamine Amido-Ligase (Amp-Forming), EC 6.3.5.2
   6-Thioxanthine 5'-monophosphate + H2O + ATP + L-Glutamine ⇌ 6-Thioguanosine monophosphate + PPi + AMP + L-Glutamate + 3 H+  (cytosol)
   Genes: gvg:HMPREF0421_20578

5. 6-Thioguanosine Monophosphate:Diphosphate Phospho-D-Ribosyltransferase, EC 2.4.2.8
   Thioguanine + PRPP ⇌ PPi + H+ + 6-Thioguanosine monophosphate  (cytosol)
   Genes: gvg:HMPREF0421_20441

6. 5-fluorouridine:phosphate alpha-D-ribosyltransferase, EC 2.4.2.3
   5-FU + Ribose 1-phosphate → 5-Fluorouridine + Phosphate  (cytosol)
   Genes: psyt:DSAG12_03462